ASYN (opencobra/COBRA.papers): Pyrimidine synthesis
Organism: Homo sapiens
18 reactions and 18 genes.

- Ubiquinone-10 [mitochondrion] + (S)-Dihydroorotate [cytosol] => Ubiquinol-10 [mitochondrion] + Orotate [cytosol]. Dihydoorotic Acid Dehydrogenase (Quinone 10) (EC 1.3.3.1), encoded by DHODH. PMID 10727948, 9693067. _06-15-05 - EC 1.3.3.1 IT based on Bader et al, 1998, Prot. Expr. Purif,., 13,414-422  (I guess it is ubiquinone but i am not sure ) (needs FMN as cofactor) v(enzyme is located in inner-membrane of mitochondria, reaction take place in cytosol (Fig. 8 Rawls et al PMID: 10727948 )
- Diphosphate + Orotidine 5'-Phosphate <=> Orotate + 5-Phospho-Alpha-D-Ribose 1-Diphosphate in the cytosol. Orotate Phosphoribosyltransferase (EC 2.4.2.10), encoded by UMPS. PMID 3279416, 6574608, 6893554, 9042911.
- Uracil + 5-Phospho-Alpha-D-Ribose 1-Diphosphate => Diphosphate + Uridine-5'-Monophosphate in the cytosol. Uracil Phosphoribosyltransferase (EC 2.4.2.9), encoded by UPRT.
- ATP + Uridine => H+ + ADP + Uridine-5'-Monophosphate in the cytosol. Uridine Kinase (ATP:Uridine) (EC 2.7.1.48), encoded by UCK2 or UCK1 or UCKL1. PMID 11306702, 12199906, 8812458.
- Deoxyadenosine Triphosphate + Deoxythymidine-5'-Phosphate <=> Deoxyadenosine Diphosphate + Deoxythymidine-5'-Diphosphate in the mitochondrion. DTMP Kinase (EC 2.7.4.9), no gene assigned. PMID 8024690.
- Deoxyadenosine Triphosphate + Deoxythymidine-5'-Diphosphate <=> Deoxyadenosine Diphosphate + Deoxythymidine-5'-Triphosphate in the cytosol. Nucleoside-Diphosphate Kinase (EC 2.7.4.6), no gene assigned. PMID 3026468.
- H+ + Phosphoenolpyruvate + Deoxythymidine-5'-Diphosphate <=> Pyruvate + Deoxythymidine-5'-Triphosphate in the cytosol. Pyruvate Kinase (EC 2.7.1.40), encoded by PKM. PMID 10585400, 8967971.
- Deoxyadenosine Triphosphate + Deoxythymidine-5'-Diphosphate <=> Deoxyadenosine Diphosphate + Deoxythymidine-5'-Triphosphate in the nucleus. Nucleoside-Diphosphate Kinase (EC 2.7.4.6), encoded by NME1 or NME2. PMID 3026468.
- Deoxyguanosine-5'-Triphosphate + Deoxyuridine <=> H+ + Deoxyguanosine-5'-Diphosphate + Deoxyuridine-5'-Monophosphate in the cytosol. Thymidine Kinase (EC 2.7.1.21), no gene assigned. PMID 11812127.
- Deoxyguanosine-5'-Triphosphate + Deoxyuridine <=> H+ + Deoxyguanosine-5'-Diphosphate + Deoxyuridine-5'-Monophosphate in the mitochondrion. Thymidine Kinase (EC 2.7.1.21), encoded by TK2. PMID 11812127.
- Iinosine-5'-Triphosphate + Uridine => H+ + Inosine-5'-Diphosphate + Uridine-5'-Monophosphate in the cytosol. Urik3 (EC 2.7.1.48), no gene assigned. PMID 22041191. taken from adipocyte model
- H2O + 2 ATP + Bicarbonate + L-Glutamine => 2 H+ + 2 ADP + Orthophosphate + L-Glutamate + Carbamoyl Phosphate in the cytosol. Carbamoyl-Phosphate Synthase (Glutamine-Hydrolysing) (EC 6.3.5.5), encoded by CAD.
- L-Aspartate + Carbamoyl Phosphate <=> H+ + Orthophosphate + N-Carbamoyl-L-Aspartate in the cytosol. Aspartate Carbamoyltransferase (Reversible) (EC 2.1.3.2), encoded by CAD. PMID 2565865, 8619816.
- H2O + (S)-Dihydroorotate <=> H+ + N-Carbamoyl-L-Aspartate in the cytosol. Dihydroorotase (EC 3.5.2.3), encoded by CAD. PMID 2565865, 8619816.
- H2O + ATP + L-Glutamine + Uridine-5'-TrIphosphate => 2 H+ + ADP + Orthophosphate + L-Glutamate + Cytidine-5'-Triphosphate in the cytosol. CTP Synthase (Glutamine) (EC 6.3.4.2), encoded by CTPS1 or CTPS2.
- H+ + Orotidine 5'-Phosphate => CO2 + Uridine-5'-Monophosphate in the cytosol. Orotidine-5'-Phosphate Decarboxylase (EC 4.1.1.23), encoded by UMPS. PMID 3279416, 6574608, 6893554, 9042911.
- GTP + Cytidine => H+ + GDP + Cytidine 5'-Monophosphate in the cytosol. HMR_4182 (EC 2.7.1.-), encoded by FAM20B or FN3KRP or NOL9 or FN3K or FGGY.
- H2O + H+ + Deoxycytidine-5'-Triphosphate => Ammonium + Deoxyuridine-5'-Triphosphate in the cytosol. DCTP Deaminase (EC 3.5.4.13), no gene assigned.

Genes: CAD, DHODH, UMPS, UCK2, UCK1, UCKL1, NME1, NME2, TK2, PKM, CTPS1, CTPS2, FAM20B, FN3KRP, NOL9, FN3K, FGGY, UPRT